Carbon metabolism - Moraxella nasovis
KEGG pathway mns01200
Organism: Moraxella nasovis (Prokaryotes > Bacteria > other Gammaproteobacteria > Moraxella)
Projected from a reference pathway through KEGG orthologs, so not all of it need apply to this organism.
Class: Pathway map

Citrate cycle (TCA cycle, Krebs cycle) (module M00009, complete in this genome)
1. Acetyl-CoA + Oxaloacetate <=> Citrate. Citrate + CoA <=> Acetyl-CoA + H2O + Oxaloacetate (R00351, EC 2.3.3.1). Catalysed by citrate synthase: gltA (LU293_04555).
2. Citrate => Isocitrate. Citrate <=> cis-Aconitate + H2O (R01325, EC 4.2.1.3). Catalysed by aconitate hydratase 2 / 2-methylisocitrate dehydratase: LU293_02590. Then: Isocitrate <=> cis-Aconitate + H2O (R01900, EC 4.2.1.3). Catalysed by aconitate hydratase 2 / 2-methylisocitrate dehydratase: LU293_02590. Alternatively: Citrate <=> Isocitrate (R01324, EC 4.2.1.3). Catalysed by aconitate hydratase 2 / 2-methylisocitrate dehydratase: LU293_02590.
3. Isocitrate => 2-Oxoglutarate. Isocitrate + NADP+ <=> Oxalosuccinate + NADPH + H+ (R01899, EC 1.1.1.42). Catalysed by isocitrate dehydrogenase: LU293_02860. Then: Oxalosuccinate <=> 2-Oxoglutarate + CO2 (R00268, EC 1.1.1.42). Catalysed by isocitrate dehydrogenase: LU293_02860. Alternatively: Isocitrate + NADP+ <=> 2-Oxoglutarate + CO2 + NADPH + H+ (R00267, EC 1.1.1.42). Catalysed by isocitrate dehydrogenase: LU293_02860.
4. 2-Oxoglutarate + Enzyme N6-(lipoyl)lysine => [Dihydrolipoyllysine-residue succinyltransferase] S-succinyldihydrolipoyllysine. 2-Oxoglutarate + Thiamin diphosphate <=> 3-Carboxy-1-hydroxypropyl-ThPP + CO2 (R00621, EC 1.2.4.2). Catalysed by 2-oxoglutarate dehydrogenase E1 component: LU293_04525. Then: 3-Carboxy-1-hydroxypropyl-ThPP + Enzyme N6-(lipoyl)lysine <=> [Dihydrolipoyllysine-residue succinyltransferase] S-succinyldihydrolipoyllysine + Thiamin diphosphate (R03316, EC 1.2.4.2). Catalysed by 2-oxoglutarate dehydrogenase E1 component: LU293_04525. Alternatively: 2-Oxoglutarate + Enzyme N6-(lipoyl)lysine <=> [Dihydrolipoyllysine-residue succinyltransferase] S-succinyldihydrolipoyllysine + CO2 (R01700, EC 1.2.4.2). Catalysed by 2-oxoglutarate dehydrogenase E1 component: LU293_04525.
5. [Dihydrolipoyllysine-residue succinyltransferase] S-succinyldihydrolipoyllysine => Succinyl-CoA + Enzyme N6-(dihydrolipoyl)lysine. Succinyl-CoA + Enzyme N6-(dihydrolipoyl)lysine <=> CoA + [Dihydrolipoyllysine-residue succinyltransferase] S-succinyldihydrolipoyllysine (R02570, EC 2.3.1.61). Catalysed by 2-oxoglutarate dehydrogenase E2 component (dihydrolipoamide succinyltransferase): odhB (LU293_04520).
6. Enzyme N6-(dihydrolipoyl)lysine => Enzyme N6-(lipoyl)lysine. Enzyme N6-(dihydrolipoyl)lysine + NAD+ <=> Enzyme N6-(lipoyl)lysine + NADH + H+ (R07618, EC 1.8.1.4). Catalysed by dihydrolipoyl dehydrogenase: lpdA (LU293_04510).
7. Succinyl-CoA <=> Succinate. Succinyl-CoA + Acetate <=> Acetyl-CoA + Succinate (R10343, EC 2.8.3.18). Catalysed by succinyl-CoA:acetate CoA-transferase: LU293_09200.
8. Succinate <=> Fumarate. Quinone + Succinate <=> Hydroquinone + Fumarate (R02164, EC 1.3.5.1). Catalysed by succinate dehydrogenase flavoprotein subunit: sdhA (LU293_04540); succinate dehydrogenase iron-sulfur subunit: LU293_04535; succinate dehydrogenase cytochrome b subunit: sdhC (LU293_04550); succinate dehydrogenase membrane anchor subunit: sdhD (LU293_04545).
9. Fumarate <=> (S)-Malate. (S)-Malate <=> Fumarate + H2O (R01082, EC 4.2.1.2). Catalysed by fumarate hydratase, class I: LU293_06075.
10. (S)-Malate <=> Oxaloacetate. (S)-Malate + NAD+ <=> Oxaloacetate + NADH + H+ (R00342, EC 1.1.1.37). Catalysed by malate dehydrogenase: LU293_02105.

Pentose phosphate pathway, non-oxidative phase, fructose-6P => ribose-5P (module M00007, complete in this genome)
1. D-Fructose 6-phosphate + D-Glyceraldehyde 3-phosphate <=> D-Erythrose 4-phosphate + D-Xylulose 5-phosphate (R01067, EC 2.2.1.1). Catalysed by transketolase: tkt (LU293_07160).
2. D-Erythrose 4-phosphate + D-Fructose 6-phosphate <=> Sedoheptulose 7-phosphate + D-Glyceraldehyde 3-phosphate. Sedoheptulose 7-phosphate + D-Glyceraldehyde 3-phosphate <=> D-Erythrose 4-phosphate + D-Fructose 6-phosphate (R08575, EC 2.2.1.2). Catalysed by transaldolase: LU293_05165.
3. Sedoheptulose 7-phosphate + D-Glyceraldehyde 3-phosphate <=> D-Ribose 5-phosphate + D-Xylulose 5-phosphate (R01641, EC 2.2.1.1). Catalysed by transketolase: tkt.
4. D-Xylulose 5-phosphate <=> D-Ribulose 5-phosphate. D-Ribulose 5-phosphate <=> D-Xylulose 5-phosphate (R01529, EC 5.1.3.1). Catalysed by ribulose-phosphate 3-epimerase: rpe (LU293_08770).
5. D-Ribulose 5-phosphate <=> D-Ribose 5-phosphate. D-Ribose 5-phosphate <=> D-Ribulose 5-phosphate (R01056, EC 5.3.1.6). Catalysed by ribose 5-phosphate isomerase A: rpiA (LU293_08985).

Glyoxylate cycle (module M00012, complete in this genome)
1. Acetyl-CoA + Oxaloacetate <=> Citrate. Reaction R00351 (gltA), as in step 1 of module M00009.
2. Citrate => cis-Aconitate. Reaction R01325 (LU293_02590), as in step 2 of module M00009.
3. cis-Aconitate => Isocitrate. Reaction R01900 (LU293_02590), as in step 2 of module M00009.
4. Isocitrate => Glyoxylate. Isocitrate <=> Succinate + Glyoxylate (R00479, EC 4.1.3.1). Catalysed by isocitrate/methylisocitrate lyase: LU293_03650.
5. Acetyl-CoA + Glyoxylate <=> (S)-Malate. (S)-Malate + CoA <=> Acetyl-CoA + H2O + Glyoxylate (R00472, EC 2.3.3.9). Catalysed by malate synthase: LU293_03645.
6. (S)-Malate <=> Oxaloacetate. Reaction R00342 (LU293_02105), as in step 10 of module M00009.

Glycine cleavage system (module M00621, complete in this genome)
1. Glycine + Lipoylprotein <=> [Protein]-S8-aminomethyldihydrolipoyllysine + CO2 (R03425, EC 1.4.4.2). Catalysed by glycine cleavage system P protein (glycine dehydrogenase): gcvP (LU293_01035).
2. [Protein]-S8-aminomethyldihydrolipoyllysine + Tetrahydrofolate <=> Dihydrolipoylprotein + 5,10-Methylenetetrahydrofolate + Ammonia (R04125, EC 2.1.2.10). Catalysed by glycine cleavage system T protein (aminomethyltransferase): gcvT (LU293_01025).
3. Dihydrolipoylprotein => Lipoylprotein. Dihydrolipoylprotein + NAD+ <=> Lipoylprotein + NADH + H+ (R03815, EC 1.8.1.4). Catalysed by dihydrolipoyl dehydrogenase: lpdA.
4. From the substrate of step 2: Glycine + Tetrahydrofolate => Ammonia + 5,10-Methylenetetrahydrofolate. Glycine + Tetrahydrofolate + NAD+ <=> 5,10-Methylenetetrahydrofolate + Ammonia + CO2 + NADH + H+ (R01221, EC 1.4.1.27). Catalysed by glycine cleavage system P protein (glycine dehydrogenase): gcvP; dihydrolipoyl dehydrogenase: lpdA; glycine cleavage system T protein (aminomethyltransferase): gcvT; glycine cleavage system H protein: gcvH (LU293_01030).

Cysteine biosynthesis, serine => cysteine (module M00021, complete in this genome)
1. L-Serine => O-Acetyl-L-serine. L-Serine + Acetyl-CoA <=> O-Acetyl-L-serine + CoA (R00586, EC 2.3.1.30). Catalysed by serine O-acetyltransferase: cysE (LU293_00510).
2. O-Acetyl-L-serine + Hydrogen sulfide => L-Cysteine. O-Acetyl-L-serine + Hydrogen sulfide <=> L-Cysteine + Acetate (R00897, EC 2.5.1.47). Catalysed by cysteine synthase: cysK (LU293_05210).

Reductive pentose phosphate cycle (Calvin cycle) (module M00165, partly present)
1. CO2 + D-Ribulose 1,5-bisphosphate => 3-Phospho-D-glycerate. Reaction R00024. No gene is listed for this step.
2. 3-Phospho-D-glycerate <=> 3-Phospho-D-glyceroyl phosphate. ATP + 3-Phospho-D-glycerate <=> ADP + 3-Phospho-D-glyceroyl phosphate (R01512, EC 2.7.2.3). Catalysed by phosphoglycerate kinase: LU293_09635.
3. 3-Phospho-D-glyceroyl phosphate <=> D-Glyceraldehyde 3-phosphate. D-Glyceraldehyde 3-phosphate + Orthophosphate + NAD+ <=> 3-Phospho-D-glyceroyl phosphate + NADH + H+ (R01061, EC 1.2.1.12). Catalysed by glyceraldehyde 3-phosphate dehydrogenase (phosphorylating): LU293_07180, LU293_08435.
4. D-Glyceraldehyde 3-phosphate <=> Glycerone phosphate (R01015, EC 5.3.1.1). Catalysed by triosephosphate isomerase (TIM): tpiA (LU293_05560).
5. D-Glyceraldehyde 3-phosphate + Glycerone phosphate <=> D-Fructose 1,6-bisphosphate. D-Fructose 1,6-bisphosphate <=> Glycerone phosphate + D-Glyceraldehyde 3-phosphate (R01068, EC 4.1.2.13). Catalysed by fructose-bisphosphate aldolase, class II: fba (LU293_09645).
6. D-Fructose 1,6-bisphosphate => D-Fructose 6-phosphate. D-Fructose 1,6-bisphosphate + H2O <=> D-Fructose 6-phosphate + Orthophosphate (R00762, EC 3.1.3.11). Catalysed by fructose-1,6-bisphosphatase I: LU293_06765.
7. D-Fructose 6-phosphate + D-Glyceraldehyde 3-phosphate <=> D-Erythrose 4-phosphate + D-Xylulose 5-phosphate. Reaction R01067 (tkt), as in step 1 of module M00007.
8. D-Erythrose 4-phosphate + Glycerone phosphate => Sedoheptulose 1,7-bisphosphate. Sedoheptulose 1,7-bisphosphate <=> Glycerone phosphate + D-Erythrose 4-phosphate (R01829, EC 4.1.2.13). Catalysed by fructose-bisphosphate aldolase, class II: fba.
9. From the product of step 7: D-Erythrose 4-phosphate + D-Fructose 6-phosphate <=> Sedoheptulose 7-phosphate + D-Glyceraldehyde 3-phosphate. Reaction R08575 (LU293_05165), as in step 2 of module M00007.
10. From the product of step 8: Sedoheptulose 1,7-bisphosphate => Sedoheptulose 7-phosphate. Reaction R01845. No gene is listed for this step.
11. Sedoheptulose 7-phosphate + D-Glyceraldehyde 3-phosphate <=> D-Ribose 5-phosphate + D-Xylulose 5-phosphate. Reaction R01641 (tkt), as in step 3 of module M00007.
12. D-Ribose 5-phosphate <=> D-Ribulose 5-phosphate. Reaction R01056 (rpiA), as in step 5 of module M00007.
13. From the product of step 11: D-Xylulose 5-phosphate <=> D-Ribulose 5-phosphate. Reaction R01529 (rpe), as in step 4 of module M00007.
14. D-Ribulose 5-phosphate => D-Ribulose 1,5-bisphosphate. Reaction R01523. No gene is listed for this step.

Glycolysis (Embden-Meyerhof pathway), glucose => pyruvate (module M00001, partly present)
1. alpha-D-Glucose => alpha-D-Glucose 6-phosphate. Reaction R01786 or R02189 or R09085. No gene is listed for this step.
2. alpha-D-Glucose 6-phosphate <=> D-Fructose 6-phosphate (R13199, EC 5.3.1.9). Catalysed by glucose-6-phosphate isomerase: pgi (LU293_05670).
3. D-Fructose 6-phosphate => D-Fructose 1,6-bisphosphate. Reaction R00756 or R05805. No gene is listed for this step.
4. D-Fructose 1,6-bisphosphate <=> Glycerone phosphate + D-Glyceraldehyde 3-phosphate. Reaction R01068 (fba), as in step 5 of module M00165.
5. Glycerone phosphate <=> D-Glyceraldehyde 3-phosphate. Reaction R01015 (tpiA), as in step 4 of module M00165.
6. D-Glyceraldehyde 3-phosphate <=> 3-Phospho-D-glyceroyl phosphate. Reaction R01061 (LU293_07180, LU293_08435), as in step 3 of module M00165.
7. 3-Phospho-D-glyceroyl phosphate <=> 3-Phospho-D-glycerate. Reaction R01512 (LU293_09635), as in step 2 of module M00165.
8. 3-Phospho-D-glycerate <=> 2-Phospho-D-glycerate. 2-Phospho-D-glycerate <=> 3-Phospho-D-glycerate (R01518, EC 5.4.2.11, 5.4.2.12). Catalysed by 2,3-bisphosphoglycerate-dependent phosphoglycerate mutase: LU293_00635; 2,3-bisphosphoglycerate-independent phosphoglycerate mutase: gpmI (LU293_08610).
9. 2-Phospho-D-glycerate <=> Phosphoenolpyruvate. 2-Phospho-D-glycerate <=> Phosphoenolpyruvate + H2O (R00658, EC 4.2.1.11). Catalysed by enolase 1/2/3: eno (LU293_07865).
10. Phosphoenolpyruvate => Pyruvate. Reaction R00200. No gene is listed for this step.

Serine biosynthesis, glycerate-3P => serine (module M00020, partly present)
1. 3-Phospho-D-glycerate => 3-Phosphonooxypyruvate. 3-Phospho-D-glycerate + NAD+ <=> 3-Phosphonooxypyruvate + NADH + H+ (R01513, EC 1.1.1.95). Catalysed by D-3-phosphoglycerate dehydrogenase / 2-oxoglutarate reductase: serA (LU293_06405).
2. 3-Phosphonooxypyruvate => O-Phospho-L-serine. O-Phospho-L-serine + 2-Oxoglutarate <=> 3-Phosphonooxypyruvate + L-Glutamate (R04173, EC 2.6.1.52). Catalysed by phosphoserine aminotransferase: serC (LU293_00390).
3. O-Phospho-L-serine => L-Serine. Reaction R00582. No gene is listed for this step.

Further reactions
  Acetyl-CoA => Malonyl-CoA. ATP + Acetyl-CoA + HCO3- <=> ADP + Orthophosphate + Malonyl-CoA (R00742, EC 6.4.1.2). Catalysed by acetyl-CoA carboxylase, biotin carboxylase subunit: accC (LU293_01715), accC (LU293_09100); acetyl-CoA carboxylase carboxyl transferase subunit alpha: LU293_06620; acetyl-CoA carboxylase carboxyl transferase subunit beta: accD (LU293_07255); acetyl-CoA carboxylase biotin carboxyl carrier protein: accB (LU293_01710), accB (LU293_09105).
  3-Hydroxypropionyl-CoA => Propenoyl-CoA. 3-Hydroxypropionyl-CoA <=> Propenoyl-CoA + H2O (R03045, EC 4.2.1.17). Catalysed by 3-hydroxyacyl-CoA dehydrogenase / enoyl-CoA hydratase / 3-hydroxybutyryl-CoA epimerase / enoyl-CoA isomerase: fadB (LU293_05715).
  Crotonoyl-CoA <=> (S)-3-Hydroxybutanoyl-CoA. (S)-3-Hydroxybutanoyl-CoA <=> Crotonoyl-CoA + H2O (R03026, EC 4.2.1.17). Catalysed by 3-hydroxyacyl-CoA dehydrogenase / enoyl-CoA hydratase / 3-hydroxybutyryl-CoA epimerase / enoyl-CoA isomerase: fadB.
  (S)-3-Hydroxybutanoyl-CoA <=> Acetoacetyl-CoA. (S)-3-Hydroxybutanoyl-CoA + NAD+ <=> Acetoacetyl-CoA + NADH + H+ (R01975, EC 1.1.1.35). Catalysed by 3-hydroxyacyl-CoA dehydrogenase / enoyl-CoA hydratase / 3-hydroxybutyryl-CoA epimerase / enoyl-CoA isomerase: fadB.
  Acetoacetyl-CoA <=> Acetyl-CoA. 2 Acetyl-CoA <=> CoA + Acetoacetyl-CoA (R00238, EC 2.3.1.9). Catalysed by acetyl-CoA C-acetyltransferase: LU293_03920, LU293_08410.
  Pyruvate => Phosphoenolpyruvate. ATP + Pyruvate + H2O <=> AMP + Phosphoenolpyruvate + Orthophosphate (R00199, EC 2.7.9.2). Catalysed by pyruvate, water dikinase: ppsA (LU293_09370).
  Hydrogen peroxide => Oxygen. 2 Hydrogen peroxide <=> Oxygen + 2 H2O (R00009, EC 1.11.1.6). Catalysed by catalase: LU293_06775.
  Glycine => L-Serine. 5,10-Methylenetetrahydrofolate + Glycine + H2O <=> Tetrahydrofolate + L-Serine (R00945, EC 2.1.2.1). Catalysed by glycine hydroxymethyltransferase: LU293_03660.
  Hydroxypyruvate => D-Glycerate. D-Glycerate + NAD+ <=> Hydroxypyruvate + NADH + H+ (R01388, EC 1.1.1.29). Catalysed by glycerate dehydrogenase: LU293_03595.
  Acetate <=> Acetyl phosphate. ATP + Acetate <=> ADP + Acetyl phosphate (R00315, EC 2.7.2.1). Catalysed by acetate kinase: LU293_06925.
  Formate + Tetrahydrofolate => 10-Formyltetrahydrofolate. Tetrahydrofolate + Formate + ATP <=> ADP + Orthophosphate + 10-Formyltetrahydrofolate (R00943, EC 6.3.4.3). Catalysed by formate--tetrahydrofolate ligase: LU293_01230.
  10-Formyltetrahydrofolate => 5,10-Methenyltetrahydrofolate. 5,10-Methenyltetrahydrofolate + H2O <=> 10-Formyltetrahydrofolate + H+ (R01655, EC 3.5.4.9). Catalysed by methylenetetrahydrofolate dehydrogenase (NADP+) / methenyltetrahydrofolate cyclohydrolase: folD (LU293_00765).
  5,10-Methenyltetrahydrofolate => 5,10-Methylenetetrahydrofolate. 5,10-Methylenetetrahydrofolate + NADP+ <=> 5,10-Methenyltetrahydrofolate + NADPH (R01220, EC 1.5.1.5). Catalysed by methylenetetrahydrofolate dehydrogenase (NADP+) / methenyltetrahydrofolate cyclohydrolase: folD.
  5,10-Methylenetetrahydrofolate => 5-Methyltetrahydrofolate. 5-Methyltetrahydrofolate + NAD+ <=> 5,10-Methylenetetrahydrofolate + NADH + H+ (R07168, EC 1.5.1.54). Catalysed by methylenetetrahydrofolate reductase (NADH): metF (LU293_01580).
  (S)-Malate <=> Pyruvate + CO2. (S)-Malate + NADP+ <=> Pyruvate + CO2 + NADPH + H+ (R00216, EC 1.1.1.40). Catalysed by malate dehydrogenase (oxaloacetate-decarboxylating)(NADP+): LU293_02245.
  D-Ribose 5-phosphate <=> 5-Phospho-alpha-D-ribose 1-diphosphate. ATP + D-Ribose 5-phosphate <=> AMP + 5-Phospho-alpha-D-ribose 1-diphosphate (R01049, EC 2.7.6.1). Catalysed by ribose-phosphate pyrophosphokinase: LU293_06670.
  (Z)-But-2-ene-1,2,3-tricarboxylate <=> (2S,3R)-3-Hydroxybutane-1,2,3-tricarboxylate. (2S,3R)-3-Hydroxybutane-1,2,3-tricarboxylate <=> (Z)-But-2-ene-1,2,3-tricarboxylate + H2O (R04425, EC 4.2.1.99). Catalysed by aconitate hydratase 2 / 2-methylisocitrate dehydratase: LU293_02590.
  Pyruvate => Acetyl-CoA. Pyruvate + CoA + NAD+ <=> Acetyl-CoA + CO2 + NADH + H+ (R00209, EC 1.2.1.104). Catalysed by pyruvate dehydrogenase E1 component: aceE (LU293_00835); dihydrolipoyl dehydrogenase: lpdA; pyruvate dehydrogenase E2 component (dihydrolipoyllysine-residue acetyltransferase): LU293_00830.
  2-Oxoglutarate => Succinyl-CoA. 2-Oxoglutarate + CoA + NAD+ <=> Succinyl-CoA + CO2 + NADH + H+ (R08549, EC 1.2.1.105). Catalysed by 2-oxoglutarate dehydrogenase E1 component: LU293_04525; dihydrolipoyl dehydrogenase: lpdA; 2-oxoglutarate dehydrogenase E2 component (dihydrolipoamide succinyltransferase): odhB.
  alpha-D-Glucose 6-phosphate <=> beta-D-Fructose 6-phosphate (R02740, EC 5.3.1.9). Catalysed by glucose-6-phosphate isomerase: pgi.
  L-Serine => Ammonia + Pyruvate. L-Serine <=> Pyruvate + Ammonia (R00220, EC 4.3.1.17, 4.3.1.19). Catalysed by L-serine dehydratase: LU293_00855; threonine dehydratase: ilvA (LU293_07805).

Modules complete in this genome
  Cysteine biosynthesis, serine => cysteine (M00021)
  Citrate cycle, first carbon oxidation, oxaloacetate => 2-oxoglutarate (M00010)
  Citrate cycle, second carbon oxidation, 2-oxoglutarate => oxaloacetate (M00011)
  Glyoxylate cycle (M00012)
  PRPP biosynthesis, ribose-5P => PRPP (M00005)
  Pentose phosphate pathway, non-oxidative phase, fructose-6P => ribose-5P (M00007)
  Citrate cycle (TCA cycle, Krebs cycle) (M00009)
  Glycine cleavage system (M00621)
  Pyruvate oxidation, pyruvate => acetyl-CoA (M00307)
